GCA_900106755.1 (dienerlab/2026_strain_course): menaquinol-11 biosynthesis
Organism: an organism or community that the file does not name
3 reactions and 1 gene.

- S-Adenosyl-L-methionine + Demethylphylloquinone -> H+ + S-Adenosyl-homocysteine + Vitamin K1 in the cytosol. rxn04674 (EC 2.1.1.163), encoded by FNNN01000028_1_14.
- S-Adenosyl-L-methionine + 2-Demethylmenaquinol 8 -> H+ + S-Adenosyl-homocysteine + Menaquinol 8 in the cytosol. S-adenosylmethione:2-demthylmenaquinole methyltransferase (menaquinone 8) (EC 2.1.1.163), encoded by FNNN01000028_1_14.
- S-Adenosyl-L-methionine + 2-[(2E,6E,10E,14E,18E)-3,7,11,15,19,23-hexamethyltetracosa-2,6,10,14,18,22-hexaen-1-yl]naphthalene-1,4-diol -> H+ + S-Adenosyl-homocysteine + Menaquinol6 in the cytosol. RXN-9220 (EC 2.1.1.163), encoded by FNNN01000028_1_14.